# Sulfur cycle - Pontibacter korlensis
KEGG pathway pko01320
Organism: Pontibacter korlensis (Prokaryotes > Bacteria > Bacteroidota > Pontibacter)
Projected from a reference pathway through KEGG orthologs, so not all of it need apply to this organism.
Class: Pathway map

Sulfur is one of the six most common chemical elements CHNOPS that constitute living organisms. This map shows a biogeochemical cycle of sulfur compounds and how different microorganisms are responsible for chemical transformations under different environments including atmospheric, hydrospheric and lithospheric environments. Details of chemical reactions and responsible enzymes are shown in map00920 for Sulfur metabolism. Here chemical transformations are represented by KEGG modules, including sulfur reduction from elemental sulfur to hydrogen sulfide by sulfur-reducing bacteria and archaea, sulfide oxidation from hydrogen sulfide to elemental sulfur by sulfur-oxidizing phototrophs, sulfur oxidataion from thiosulfate to sulfate by sulfur-oxidizing chemotrophs, dissimilatory sulfate reduction by sulfate-reducing bacteria and archaea, and assimilatory sulfate reduction by both prokaryotes and eukaryotes excluding animals.

Assimilatory sulfate reduction, sulfate => H2S (module M00176, complete in this genome)
(1) Sulfate => Adenylyl sulfate. ATP + Sulfate <=> Diphosphate + Adenylyl sulfate (R00529, EC 2.7.7.4). Catalysed by sulfate adenylyltransferase subunit 1: PKOR_12920; sulfate adenylyltransferase subunit 2: PKOR_12925.
(2) Adenylyl sulfate => 3'-Phosphoadenylyl sulfate. ATP + Adenylyl sulfate <=> ADP + 3'-Phosphoadenylyl sulfate (R00509, EC 2.7.1.25). Catalysed by adenylylsulfate kinase: PKOR_20740.
(3) 3'-Phosphoadenylyl sulfate => Sulfite. Thioredoxin + 3'-Phosphoadenylyl sulfate <=> Thioredoxin disulfide + Sulfite + Adenosine 3',5'-bisphosphate (R02021, EC 1.8.4.8). Catalysed by phosphoadenosine phosphosulfate reductase: PKOR_12930.
(4) Sulfite => Hydrogen sulfide. Hydrogen sulfide + 6 Oxidized ferredoxin + 3 H2O <=> Sulfite + 6 Reduced ferredoxin + 6 H+ (R00859, EC 1.8.7.1). Catalysed by sulfite reductase (ferredoxin): PKOR_12895.

Further reactions
- Hydrogen sulfide => L-Cysteine. O-Acetyl-L-serine + Hydrogen sulfide <=> L-Cysteine + Acetate (R00897, EC 2.5.1.47). Catalysed by cysteine synthase: PKOR_02405.

Modules complete in this genome
- Cysteine biosynthesis, serine => cysteine (M00021)
- Assimilatory sulfate reduction, sulfate => H2S (M00176)
